One subsystem of Escherichia_albertii_Metacyc (JunGeng/Microbiota-D3), a genome-scale metabolic model of Escherichia albertii: 8 reactions and 8 genes.

- ATP + pyridoxamine => ADP + H+ + pyridoxamine 5'-phosphate in the system. pyridoxal kinase;pyridoxamine kinase (EC 2.7.1.35), encoded by WP_044714732.1.
- oxygen + pyridoxamine 5'-phosphate + H2O => ammonium + hydrogen peroxide + pyridoxal 5'-phosphate in the system. pyridoxamine 5'-phosphate oxidase;pyridoxine-5'-phosphate oxidase;pyridoxiamine 5'- phosphate oxidase (EC 1.4.3.5), encoded by WP_044717619.1.
- pyridoxal 5'-phosphate + H2O => pyridoxal + phosphate in the system. pyridoxal 5'-phosphate phosphatase;pyridoxal phosphatase;pyridoxal phosphate phosphatase (EC 3.1.3.74), encoded by cof or WP_000285349.1 or WP_044708643.1 or WP_044709615.1.
- ATP + pyridoxal => ADP + H+ + pyridoxal 5'-phosphate in the system. pyridoxal kinase (EC 2.7.1.35), encoded by WP_044713895.1 or WP_044714732.1.
- NADP+ + pyridoxine <=> NADPH + H+ + pyridoxal in the system. pyridoxine 4-dehydrogenase;pyridoxal reductase;pyridoxine 4-dehydrogenase/pyridoxal reductase (EC 1.1.1.65), encoded by WP_000097849.1.
- pyridoxine 5'-phosphate + H2O => pyridoxine + phosphate in the system. pyridoxine-5'-phosphate phosphatase (EC 3.1.3.74), encoded by WP_044708643.1. PMID 21533842.
- ATP + pyridoxine => ADP + H+ + pyridoxine 5'-phosphate in the system. pyridoxine kinase;pyridoxal kinase (EC 2.7.1.35), encoded by WP_044714732.1.
- oxygen + pyridoxine 5'-phosphate => hydrogen peroxide + pyridoxal 5'-phosphate in the system. pyridoxine 5'-phosphate oxidase II;pyridoxine-5'-phosphate oxidase (EC 1.4.3.5), encoded by WP_044717619.1.

Genes: WP_044708643.1, cof, WP_000285349.1, WP_044709615.1, WP_044713895.1, WP_044714732.1, WP_000097849.1, WP_044717619.1

Subsystem: pyridoxal 5'-phosphate salvage II (plants)